Thiamine metabolism in Lactobacillus sp. HMSC077C11
Subsystem of Lactobacillus sp. HMSC077C11 (Tjmoutinho/Lactobacillus), a genome-scale metabolic model of Lactobacillus sp. HMSC077C11. It holds 7 reactions and 8 genes.
The model file names no subsystems; reactions are grouped by the subsystem or pathway that their identifiers have in BiGG, VMH, KEGG or MetaCyc, so a group may be only a fragment of its pathway.

1. ATP:thiamine diphosphotransferase, EC 2.7.6.2
   ATP + Thiamin <=> AMP + TPP + H+  (cytosol)
   Genes: 1715170_._3_._peg_._1253

2. ATP:thiamin-phosphate phosphotransferase, EC 2.7.4.16
   ATP + H+ + Thiamine phosphate <=> ADP + TPP  (cytosol)
   Genes: 1715170_._3_._peg_._120

3. Thiamin hydrolase, EC 3.5.99.2
   H2O + Thiamin => H+ + Toxopyrimidine + 4-Methyl-5--2-hydroxyethyl-thiazole  (cytosol)
   Genes: 1715170_._3_._peg_._2403 or 1715170_._3_._peg_._919

4. ATP:4-amino-5-hydroxymethyl-2-methylpyrimidine 5-phosphotransferase, EC 2.7.1.49
   ATP + Toxopyrimidine <=> ADP + H+ + 4-Amino-5-phosphomethyl-2-methylpyrimidine  (cytosol)
   Genes: 1715170_._3_._peg_._2407 or 1715170_._3_._peg_._2536

5. ATP:4-amino-2-methyl-5-phosphomethylpyrimidine phosphotransferase, EC 2.7.4.7
   ATP + H+ + 4-Amino-5-phosphomethyl-2-methylpyrimidine <=> ADP + 4-Amino-2-methyl-5-diphosphomethylpyrimidine  (cytosol)
   Genes: 1715170_._3_._peg_._2407 or 1715170_._3_._peg_._2536

6. 2-methyl-4-amino-5-hydroxymethylpyrimidine-diphosphate:4-methyl-5-(2-phosphoethyl)-thiazole 2-methyl-4-aminopyridine-5-methenyltransferase, EC 2.5.1.3
   4-Methyl-5--2-phosphoethyl-thiazole + 4-Amino-2-methyl-5-diphosphomethylpyrimidine <=> PPi + Thiamine phosphate  (cytosol)
   Genes: 1715170_._3_._peg_._2406

7. ATP:4-methyl-5-(2-hydroxyethyl)-thiazole 2-phosphotransferase, EC 2.7.1.50
   ATP + 4-Methyl-5--2-hydroxyethyl-thiazole <=> ADP + H+ + 4-Methyl-5--2-phosphoethyl-thiazole  (cytosol)
   Genes: 1715170_._3_._peg_._2405